MetaCyc:methylerythritol phosphate pathway I in Arabidopsis thaliana
Subsystem of Model Exported from COBRA Toolbox (emilpaulitz/PCM), a genome-scale metabolic model of Arabidopsis thaliana. It holds 6 reactions and 9 genes.

1. isopentenyl-diphosphate Delta3-Delta2-isomerase, EC 5.3.3.2
   [PR0101] Isopentenyl_diphosphate <-> Dimethylallyl_diphosphate  (chloroplast)
   Genes: lcl_NW_006238999.1_prot_XP_006345824.1_9714

2. 1-deoxy-D-xylulose-5-phosphate_isomeroreductase, EC 1.1.1.267
   Nicotinamide adenine dinucleotide phosphate + 2-C-Methyl-D-erythritol_4-phosphate <-> Nicotinamide adenine dinucleotide phosphate - reduced + H+, proton + 1-Deoxy-D-xylulose_5-phosphate  (chloroplast)
   Genes: LOC102596520 or lcl_NW_006238987.1_prot_XP_006345056.1_8749

3. 1-deoxy-D-xylulose-5-phosphate_synthase, EC 2.2.1.7
   Pyruvate + H+, proton + Glyceraldehyde 3-phosphate -> CO2, carbon dioxide + 1-Deoxy-D-xylulose_5-phosphate  (chloroplast)
   Genes: LOC102598525 or lcl_NW_006239163.1_prot_NP_001275130.1_23738

4. 2-C-methyl-D-erythritol 4-phosphate cytidylyltransferase, EC 2.7.7.60
   Cytidine triphosphate + H+, proton + 2-C-Methyl-D-erythritol_4-phosphate <-> Diphosphate, Pyrophosphate + 4-Cytidine_5-diphospho-2-C-methyl-D-erythritol  (chloroplast)
   Genes: LOC102588399

5. CDP-ME_kinase, EC 2.7.1.148
   Adenosine 5-triphosphate + 4-Cytidine_5-diphospho-2-C-methyl-D-erythritol -> Adenosine 5-diphosphate + H+, proton + 2-Phospho-4-cytidine_5-diphospho-2-C-methyl-D-erythritol  (chloroplast)
   Genes: LOC102601451

6. 2-Phospho-4-(cytidine 5'-diphospho)-2-C-methyl-D-erythritol CMP-lyase (cyclizing), EC 4.6.1.12
   2-Phospho-4-cytidine_5-diphospho-2-C-methyl-D-erythritol -> Cytidine 5-monophosphate + 2-C-Methyl-D-erythritol 2 4-cyclodiphosphate  (chloroplast)
   Genes: LOC102582363 or lcl_NW_006238976.1_prot_XP_006343929.1_7319

Genes: lcl_NW_006238999.1_prot_XP_006345824.1_9714, LOC102582363, lcl_NW_006238976.1_prot_XP_006343929.1_7319, LOC102598525, lcl_NW_006239163.1_prot_NP_001275130.1_23738, LOC102596520, lcl_NW_006238987.1_prot_XP_006345056.1_8749, LOC102588399, LOC102601451